Prokaryote_Universal (emmamglass/reconstructor): cyclopropane fatty acid (CFA) biosynthesis
Organism: an organism or community that the file does not name
4 reactions.
The model file names no subsystems; reactions are grouped by the subsystem or pathway that their identifiers have in BiGG, VMH, KEGG or MetaCyc, so a group may be only a fragment of its pathway.

reaction | equation | compartment | EC | gene rule | PMID
S-Adenosyl-L-Methionine:Unsaturated-Phospholipid Methyltransferase (Cyclizing) | S-Adenosyl-L-methionine + Phospholipid-Olefinic-Fatty-Acids ⇌ S-Adenosyl-homocysteine + H+ + Phospholipid-Cyclopropane-Fatty-Acids | cytosol | 2.1.1.79 | - | -
S-Adenosyl-L-Methionine:Unsaturated-Phospholipid Methyltransferase (Cyclizing) | S-Adenosyl-L-methionine + Phospholipid-Olefinic-Fatty-Acids ⇌ S-Adenosyl-homocysteine + H+ + Phospholipid-Cyclopropane-Fatty-Acids | cytosol | 2.1.1.79 | - | -
2.1.1.79-RXN | S-Adenosyl-L-methionine + Phospholipid-Olefinic-Fatty-Acids ⇌ S-Adenosyl-homocysteine + H+ + Phospholipid-Cyclopropane-Fatty-Acids | cytosol | 2.1.1.79 | - | -
2.1.1.79-RXN | S-Adenosyl-L-methionine + Phospholipid-Olefinic-Fatty-Acids ⇌ S-Adenosyl-homocysteine + H+ + Phospholipid-Cyclopropane-Fatty-Acids | cytosol | 2.1.1.79 | - | -